A KEGG organism pathway
Organism: Chryseobacterium sp. 3008163 (Prokaryotes > Bacteria > Bacteroidota > Chryseobacterium)
The steps and any description are KEGG's general ones. This genome's genes are matched to them by orthology.
Only part of this genome's gene assignments is listed here.

Reactions
* Trinitrotoluene => 4-Hydroxylamino-2,6-dinitrotoluene. Trinitrotoluene + 2 NADPH + 2 H+ <=> 4-Hydroxylamino-2,6-dinitrotoluene + 2 NADP+ + H2O (R08014, EC 1.-.-.-). Catalysed by N-ethylmaleimide reductase: EAG08_01880.
* Trinitrotoluene => 4-Hydroxylamino-2,6-dinitrotoluene. Trinitrotoluene + 2 NADH + 2 H+ <=> 4-Hydroxylamino-2,6-dinitrotoluene + 2 NAD+ + H2O (R08017, EC 1.-.-.-). Catalysed by N-ethylmaleimide reductase: EAG08_01880.
* Trinitrotoluene => 2-Hydroxylamino-4,6-dinitrotoluene. Trinitrotoluene + 2 NADH + 2 H+ <=> 2-Hydroxylamino-4,6-dinitrotoluene + 2 NAD+ + H2O (R08042, EC 1.-.-.-). Catalysed by N-ethylmaleimide reductase: EAG08_01880.

Name of this pathway: Nitrotoluene degradation - Chryseobacterium sp. 3008163
KEGG pathway chrs00633
Class: Metabolism > Xenobiotics biodegradation and metabolism
